One subsystem of Empty model structure (qLSLab/integrate), a genome-scale metabolic model of an organism or community that the file does not name: 22 reactions and 12 genes.
The model file names no subsystems; reactions are grouped by the subsystem or pathway that their identifiers have in BiGG, VMH, KEGG or MetaCyc, so a group may be only a fragment of its pathway.

reaction | equation | compartment | EC | gene rule | PMID
Farnesyl-Diphosphate:Farnesyl-Diphosphate Farnesyltransferase | 2 farnesylPPc ⇌ Presqualene Diphosphate + Ppic | cytosol | - | G_ENSG00000079459 [HGNC:3629] | -
Presqualene-Diphosphate Diphosphate-Lyase (Reducing, Squalene-Forming) | Presqualene Diphosphate + Hc + NADPHc → NADPc + Ppic + Squalene | cytosol | - | G_ENSG00000079459 [HGNC:3629] | -
Squalene monooxygenase | Hc + NADPHc + O2c + Squalene ⇌ S Squalene 2 3 epoxide + H2Oc + NADPc | cytosol | 1.14.13.132, 1.14.14.17, 1.14.99.7 | G_ENSG00000104549 [HGNC:11279] | -
cHMGCS | acetoacetylCoAc + acetylCoAc + H2Oc → CoAc + Hc + HMGCoAc | cytosol | 2.3.3.10 | G_ENSG00000112972 [HGNC:5007] | -
Sterol 14Alpha-Demethylase | Hc + Lanosterol + NADPHc + O2c → 4,4-Dimethyl-14Alpha-Hydroxymethyl-5Alpha-Cholesta-8,24-Dien-3Beta-Ol + H2Oc + NADPc | cytosol | - | G_ENSG00000001630 [HGNC:2649] | -
Sterol 14Alpha-Demethylase | 4,4-Dimethyl-14Alpha-Hydroxymethyl-5Alpha-Cholesta-8,24-Dien-3Beta-Ol + Hc + NADPHc + O2c → 4,4-Dimethyl-14Alpha-Formyl-5Alpha-Cholesta-8,24-Dien-3Beta-Ol + 2 H2Oc + NADPc | cytosol | - | G_ENSG00000001630 [HGNC:2649] | -
Sterol 14Alpha-Demethylase | 4,4-Dimethyl-14Alpha-Formyl-5Alpha-Cholesta-8,24-Dien-3Beta-Ol + NADPHc + O2c → 4,4-dimethylcholesta-8-14-24-trienol + formatec + H2Oc + NADPc | cytosol | - | G_ENSG00000001630 [HGNC:2649] | -
HMR 1516 | 5alpha-Cholesta-7,24-dien-3beta-ol + Hc + NADPHc + O2c ⇌ 7-Dehydrodesmosterol + 2 H2Oc + NADPc | cytosol | - | G_ENSG00000109929 [HGNC:10547] | -
7-Dehydrocholesterol Reductase | 7-Dehydrodesmosterol + Hc + NADPHc ⇌ Desmosterol; 3beta-cholesta-5,24-dien-3-ol + NADPc | cytosol | 1.3.1.21 | - | -
Desmosterol reductase | Desmosterol; 3beta-cholesta-5,24-dien-3-ol + Hc + NADPHc → cholesterolc + NADPc | cytosol | 1.3.1.72 | - | -
3Beta-Hydroxysteroid-4Alpha-Carboxylate 3-Dehydrogenase (Decarboxylating) | 4-Methylzymosterol-intermediate-1 + NADPc → 3 keto 4 methylzymosterol + CO2c + Hc + NADPHc | cytosol | - | G_ENSG00000147383 [HGNC:13398] or G_ENSG00000183305 [HGNC:19340] | -
3Beta-Hydroxysteroid 3-Dehydrogenase | 3 keto 4 methylzymosterol + 3 Hc + NADPc ⇌ 4Alpha-Methylzymosterol + NADPHc | cytosol | - | G_ENSG00000132196 [HGNC:5215] | -
Methylsterol Monooxygenase | 4Alpha-Methylzymosterol + Hc + NADPHc + O2c → 4-Hydroxymethyl-5-Cholesta-8,24-Dien-3-Ol + H2Oc + NADPc | cytosol | - | G_ENSG00000052802 [HGNC:10545] or G_ENSG00000170271 [HGNC:1334] | -
Methylsterol Monooxygenase | 4-Hydroxymethyl-5-Cholesta-8,24-Dien-3-Ol + Hc + NADPHc + O2c → 4-Formyl-5-Cholesta-8,24-Dien-3-Ol + 2 H2Oc + NADPc | cytosol | - | G_ENSG00000052802 [HGNC:10545] or G_ENSG00000170271 [HGNC:1334] | -
Methylsterol Monooxygenase | 4-Formyl-5-Cholesta-8,24-Dien-3-Ol + Hc + NADPHc + O2c → 4-Carboxy-5-Cholesta-8,24-Dien-3-Ol + H2Oc + NADPc | cytosol | - | G_ENSG00000052802 [HGNC:10545] or G_ENSG00000170271 [HGNC:1334] | -
3Beta-Hydroxysteroid-4Alpha-Carboxylate 3-Dehydrogenase (Decarboxylating) | 4-Carboxy-5-Cholesta-8,24-Dien-3-Ol + NADPc ⇌ 5Alpha-Cholesta-8,24-Dien-3-One + CO2c + Hc + NADPHc | cytosol | - | G_ENSG00000147383 [HGNC:13398] | -
3Beta-Hydroxysteroid 3-Dehydrogenase | 5Alpha-Cholesta-8,24-Dien-3-One + Hc + NADPHc → NADPc + Zymosterol | cytosol | - | G_ENSG00000132196 [HGNC:5215] | -
Delta8,24-cholestadien-3beta-ol delta7-delta8-isomerase | Zymosterol → 5alpha-Cholesta-7,24-dien-3beta-ol | cytosol | 5.3.3.5 | G_ENSG00000147155 [HGNC:3133] | -
Methylsterol Monooxygenase | 4,4-dimethylzymosterol + Hc + NADPHc + O2c → 4-Hydroxymethyl-4-Methyl-5-Cholesta-8,24-Dien-3-Ol + H2Oc + NADPc | cytosol | - | G_ENSG00000052802 [HGNC:10545] or G_ENSG00000170271 [HGNC:1334] | -
Methylsterol Monooxygenase | 4-Hydroxymethyl-4-Methyl-5-Cholesta-8,24-Dien-3-Ol + Hc + NADPHc + O2c → 4-Formyl-4-Methyl-5-Cholesta-8,24-Dien-3-Ol + 2 H2Oc + NADPc | cytosol | - | G_ENSG00000052802 [HGNC:10545] or G_ENSG00000170271 [HGNC:1334] | -
Methylsterol Monooxygenase | 4-Formyl-4-Methyl-5-Cholesta-8,24-Dien-3-Ol + Hc + NADPHc + O2c → 4-Methylzymosterol-intermediate-1 + H2Oc + NADPc | cytosol | - | G_ENSG00000052802 [HGNC:10545] or G_ENSG00000170271 [HGNC:1334] | -
mHMGCS | acetoAcCoAm + acetylCoAm + H2Om → CoAm + Hm + HMGCoAm | mitochondrium | 2.3.3.10 | G_ENSG00000134240 [HGNC:5008] | -

Genes: G_ENSG00000112972, G_ENSG00000079459, G_ENSG00000104549, G_ENSG00000001630, G_ENSG00000052802, G_ENSG00000170271, G_ENSG00000147383, G_ENSG00000183305, G_ENSG00000132196, G_ENSG00000147155, G_ENSG00000109929, G_ENSG00000134240

Subsystem: Cholesterol metabolism